Pathway: Nucleotide metabolism - Mannheimia varigena USDA-ARS-USMARC-1312
KEGG pathway mvg01232
Organism: Mannheimia varigena USDA-ARS-USMARC-1312 (Prokaryotes > Bacteria > other Gammaproteobacteria > Mannheimia)
The steps and any description are KEGG's general ones. This genome's genes are matched to them by orthology.
Class: Pathway map

Deoxyribonucleotide biosynthesis, ADP/GDP/CDP/UDP => dATP/dGTP/dCTP/dUTP (module M00053, complete in this genome)
1) ADP => dADP. dADP + Thioredoxin disulfide + H2O <=> Thioredoxin + ADP (R02017, EC 1.17.4.1). Catalysed by ribonucleoside-diphosphate reductase alpha chain: X874_10120, X874_4220; ribonucleoside-diphosphate reductase beta chain: X874_10110, X874_4230.
2) dADP <=> dATP. ATP + dADP <=> ADP + dATP (R01137, EC 2.7.4.6). Catalysed by nucleoside-diphosphate kinase: X874_7570.
3) New starting compound: GDP => dGDP. dGDP + Thioredoxin disulfide + H2O <=> GDP + Thioredoxin (R02019, EC 1.17.4.1). Catalysed by ribonucleoside-diphosphate reductase alpha chain: X874_10120, X874_4220; ribonucleoside-diphosphate reductase beta chain: X874_10110, X874_4230.
4) dGDP <=> dGTP. ATP + dGDP <=> ADP + dGTP (R01857, EC 2.7.4.6). Catalysed by nucleoside-diphosphate kinase: X874_7570.
5) New starting compound: CDP => dCDP. dCDP + Thioredoxin disulfide + H2O <=> Thioredoxin + CDP (R02024, EC 1.17.4.1). Catalysed by ribonucleoside-diphosphate reductase alpha chain: X874_10120, X874_4220; ribonucleoside-diphosphate reductase beta chain: X874_10110, X874_4230.
6) dCDP <=> dCTP. ATP + dCDP <=> ADP + dCTP (R02326, EC 2.7.4.6). Catalysed by nucleoside-diphosphate kinase: X874_7570.
7) New starting compound: UDP <=> dUDP. dUDP + Thioredoxin disulfide + H2O <=> Thioredoxin + UDP (R02018, EC 1.17.4.1). Catalysed by ribonucleoside-diphosphate reductase alpha chain: X874_10120, X874_4220; ribonucleoside-diphosphate reductase beta chain: X874_10110, X874_4230.
8) dUDP <=> dUTP. ATP + dUDP <=> ADP + dUTP (R02331, EC 2.7.4.6). Catalysed by nucleoside-diphosphate kinase: X874_7570.

Pyrimidine deoxyribonucleotide biosynthesis, UDP => dTTP (module M00938, complete in this genome)
1) UDP <=> dUDP. Reaction R02018 (X874_10120, X874_4220, X874_10110, X874_4230), as in step 7 of module M00053.
2) dUDP <=> dUTP. Reaction R02331 (X874_7570), as in step 8 of module M00053.
3) dUTP => dUMP. dUTP + H2O <=> dUMP + Diphosphate (R02100, EC 3.6.1.23). Catalysed by dUTP diphosphatase: X874_2230.
4) dUMP => dTMP. dUMP + 5,10-Methylenetetrahydrofolate <=> Dihydrofolate + dTMP (R02101, EC 2.1.1.45). Catalysed by thymidylate synthase: X874_16560.
5) dTMP => dTDP. ATP + dTMP <=> ADP + dTDP (R02094, EC 2.7.4.9). Catalysed by dTMP kinase: X874_18070.
6) dTDP <=> dTTP. ATP + dTDP <=> ADP + dTTP (R02093, EC 2.7.4.6). Catalysed by nucleoside-diphosphate kinase: X874_7570.

Guanine ribonucleotide biosynthesis, IMP => GDP,GTP (module M00050, complete in this genome)
1) IMP => Xanthosine 5'-phosphate. IMP + NAD+ + H2O <=> Xanthosine 5'-phosphate + NADH + H+ (R01130, EC 1.1.1.205). Catalysed by IMP dehydrogenase: X874_9000.
2) Xanthosine 5'-phosphate => GMP. ATP + Xanthosine 5'-phosphate + Ammonia <=> AMP + Diphosphate + GMP (R01230, EC 6.3.5.2). Catalysed by GMP synthase (glutamine-hydrolysing): X874_9020. Alternatively: ATP + Xanthosine 5'-phosphate + L-Glutamine + H2O <=> AMP + Diphosphate + GMP + L-Glutamate (R01231, EC 6.3.5.2). Catalysed by GMP synthase (glutamine-hydrolysing): X874_9020.
3) GMP <=> GDP. ATP + GMP <=> ADP + GDP (R00332, EC 2.7.4.8). Catalysed by guanylate kinase: X874_5660.
4) GDP <=> GTP. ATP + GDP <=> ADP + GTP (R00330, EC 2.7.4.6). Catalysed by nucleoside-diphosphate kinase: X874_7570.

Pyrimidine ribonucleotide biosynthesis, UMP => UDP/UTP,CDP/CTP (module M00052, complete in this genome)
1) UMP <=> UDP. ATP + UMP <=> ADP + UDP (R00158, EC 2.7.4.22). Catalysed by uridylate kinase: X874_11610.
2) UDP <=> UTP. ATP + UDP <=> ADP + UTP (R00156, EC 2.7.4.6). Catalysed by nucleoside-diphosphate kinase: X874_7570.
3) UTP => CTP. ATP + UTP + Ammonia <=> ADP + Orthophosphate + CTP (R00571, EC 6.3.4.2). Catalysed by CTP synthase: X874_15890. Alternatively: ATP + UTP + L-Glutamine + H2O <=> ADP + Orthophosphate + CTP + L-Glutamate (R00573, EC 6.3.4.2). Catalysed by CTP synthase: X874_15890.
4) CTP <=> CDP. ATP + CDP <=> ADP + CTP (R00570, EC 2.7.4.6). Catalysed by nucleoside-diphosphate kinase: X874_7570.

Adenine ribonucleotide biosynthesis, IMP => ADP,ATP (module M00049, complete in this genome)
1) IMP => N6-(1,2-Dicarboxyethyl)-AMP. GTP + IMP + L-Aspartate <=> GDP + Orthophosphate + N6-(1,2-Dicarboxyethyl)-AMP (R01135, EC 6.3.4.4). Catalysed by adenylosuccinate synthase: X874_7050.
2) N6-(1,2-Dicarboxyethyl)-AMP => AMP. N6-(1,2-Dicarboxyethyl)-AMP <=> Fumarate + AMP (R01083, EC 4.3.2.2). Catalysed by adenylosuccinate lyase: X874_11510.
3) AMP <=> ADP. ATP + AMP <=> 2 ADP (R00127, EC 2.7.4.3). Catalysed by adenylate kinase: X874_5070.
4) ADP <=> ATP. ATP + NDP <=> ADP + Nucleoside triphosphate (R00331, EC 2.7.4.6). Catalysed by nucleoside-diphosphate kinase: X874_7570.

Adenine ribonucleotide degradation, AMP => Urate (module M00958, partly present)
1) AMP => IMP. Reaction R00181. No gene is listed for this step.
2) IMP => Inosine. IMP + H2O <=> Inosine + Orthophosphate (R01126, EC 3.1.3.5). Catalysed by 5'/3'-nucleotidase: X874_17100; 5'-nucleotidase / UDP-sugar diphosphatase: X874_9360.
3) From the substrate of step 1: AMP => Adenosine. AMP + H2O <=> Adenosine + Orthophosphate (R00183, EC 3.1.3.5). Catalysed by 5'/3'-nucleotidase: X874_17100; 5'-nucleotidase / UDP-sugar diphosphatase: X874_9360.
4) Adenosine => Inosine. Adenosine + H2O <=> Inosine + Ammonia (R01560, EC 3.5.4.4). Catalysed by purine-nucleoside/S-methyl-5'-thioadenosine phosphorylase / adenosine deaminase: X874_10370.
5) Inosine <=> Hypoxanthine. Inosine + Orthophosphate <=> Hypoxanthine + alpha-D-Ribose 1-phosphate (R01863, EC 2.4.2.1). Catalysed by purine-nucleoside phosphorylase: X874_14390; purine-nucleoside/S-methyl-5'-thioadenosine phosphorylase / adenosine deaminase: X874_10370.
6) Hypoxanthine => Xanthine. Reaction R01768 or R01769. No gene is listed for this step.
7) Xanthine => Urate. Reaction R02103 or R02107. No gene is listed for this step.

Guanine ribonucleotide degradation, GMP => Urate (module M00959, partly present)
1) GMP => Guanosine. GMP + H2O <=> Guanosine + Orthophosphate (R01227, EC 3.1.3.5). Catalysed by 5'/3'-nucleotidase: X874_17100; 5'-nucleotidase / UDP-sugar diphosphatase: X874_9360.
2) Guanosine <=> Guanine. Guanosine + Orthophosphate <=> Guanine + alpha-D-Ribose 1-phosphate (R02147, EC 2.4.2.1). Catalysed by purine-nucleoside phosphorylase: X874_14390; purine-nucleoside/S-methyl-5'-thioadenosine phosphorylase / adenosine deaminase: X874_10370.
3) Guanine => Xanthine. Reaction R01676. No gene is listed for this step.
4) Xanthine => Urate. Reaction R02103 or R02107. No gene is listed for this step.

Further reactions
  AMP => Adenine. AMP + H2O <=> Adenine + D-Ribose 5-phosphate (R00182, EC 3.2.2.4). Catalysed by pyrimidine/purine-5'-nucleotide nucleosidase: X874_14730.
  Adenine <=> AMP. AMP + Diphosphate <=> Adenine + 5-Phospho-alpha-D-ribose 1-diphosphate (R00190, EC 2.4.2.7). Catalysed by adenine phosphoribosyltransferase: X874_7300.
  Hypoxanthine => IMP. IMP + Diphosphate <=> Hypoxanthine + 5-Phospho-alpha-D-ribose 1-diphosphate (R01132, EC 2.4.2.8). Catalysed by hypoxanthine phosphoribosyltransferase: X874_10380.
  dGTP => Deoxyguanosine. dGTP + H2O <=> Deoxyguanosine + Triphosphate (R01856, EC 3.1.5.1). Catalysed by dGTPase: X874_7630.
  dGMP => Deoxyguanosine. dGMP + H2O <=> Deoxyguanosine + Orthophosphate (R01968, EC 3.1.3.5). Catalysed by 5'/3'-nucleotidase: X874_17100; 5'-nucleotidase / UDP-sugar diphosphatase: X874_9360.
  Deoxyguanosine <=> Guanine. Deoxyguanosine + Orthophosphate <=> Guanine + 2-Deoxy-D-ribose 1-phosphate (R01969, EC 2.4.2.1). Catalysed by purine-nucleoside phosphorylase: X874_14390.
  Guanine => GMP. GMP + Diphosphate <=> Guanine + 5-Phospho-alpha-D-ribose 1-diphosphate (R01229, EC 2.4.2.22, 2.4.2.8). Catalysed by hypoxanthine phosphoribosyltransferase: X874_10380; xanthine phosphoribosyltransferase: X874_5650.
  dGMP <=> dGDP. ATP + dGMP <=> ADP + dGDP (R02090, EC 2.7.4.8). Catalysed by guanylate kinase: X874_5660.
  CMP => Cytosine. CMP + H2O <=> Cytosine + D-Ribose 5-phosphate (R00510, EC 3.2.2.10). Catalysed by pyrimidine/purine-5'-nucleotide nucleosidase: X874_14730.
  Uracil => UMP. UMP + Diphosphate <=> Uracil + 5-Phospho-alpha-D-ribose 1-diphosphate (R00966, EC 2.4.2.9). Catalysed by uracil phosphoribosyltransferase: X874_12790; pyrimidine operon attenuation protein / uracil phosphoribosyltransferase: X874_12760.
  UMP => Uridine. UMP + H2O <=> Uridine + Orthophosphate (R00963, EC 3.1.3.5, 3.1.3.-). Catalysed by 5'/3'-nucleotidase: X874_17100; pyrimidine 5'-nucleotidase: X874_15920; 5'-nucleotidase / UDP-sugar diphosphatase: X874_9360.
  Uridine => UMP. ATP + Uridine <=> ADP + UMP (R00964, EC 2.7.1.48). Catalysed by uridine kinase: X874_12320.
  UMP => Uracil. UMP + H2O <=> Uracil + D-Ribose 5-phosphate (R12955, EC 3.2.2.10). Catalysed by pyrimidine/purine-5'-nucleotide nucleosidase: X874_14730.
  Uridine => UMP. GTP + Uridine <=> GDP + UMP (R00968, EC 2.7.1.48). Catalysed by uridine kinase: X874_12320.
  Uridine => Uracil. Uridine + H2O <=> Uracil + D-Ribose (R01080, EC 3.2.2.3). Catalysed by inosine/uridine nucleosidase: X874_19840.
  Uridine <=> Uracil. Uridine + Orthophosphate <=> Uracil + alpha-D-Ribose 1-phosphate (R01876, EC 2.4.2.3). Catalysed by uridine phosphorylase: X874_150.
  CMP => Cytidine. CMP + H2O <=> Cytidine + Orthophosphate (R00511, EC 3.1.3.5, 3.1.3.-). Catalysed by 5'/3'-nucleotidase: X874_17100; pyrimidine 5'-nucleotidase: X874_15920; 5'-nucleotidase / UDP-sugar diphosphatase: X874_9360.
  Cytidine => CMP. ATP + Cytidine <=> ADP + CMP (R00513, EC 2.7.1.48). Catalysed by uridine kinase: X874_12320.
  CMP <=> CDP. ATP + CMP <=> ADP + CDP (R00512, EC 2.7.4.25). Catalysed by CMP/dCMP kinase: X874_9290.
  Cytidine => CMP. GTP + Cytidine <=> GDP + CMP (R00517, EC 2.7.1.48). Catalysed by uridine kinase: X874_12320.
  Cytidine => Uridine. Cytidine + H2O <=> Uridine + Ammonia (R01878, EC 3.5.4.5). Catalysed by cytidine deaminase: X874_13790.
  dUMP => dUDP. ATP + dUMP <=> ADP + dUDP (R02098, EC 2.7.4.9). Catalysed by dTMP kinase: X874_18070.
  dUMP => Deoxyuridine. dUMP + H2O <=> Deoxyuridine + Orthophosphate (R02102, EC 3.1.3.5, 3.1.3.-). Catalysed by 5'/3'-nucleotidase: X874_17100; pyrimidine 5'-nucleotidase: X874_15920; 5'-nucleotidase / UDP-sugar diphosphatase: X874_9360.
  Deoxyuridine => dUMP. ATP + Deoxyuridine <=> ADP + dUMP (R02099, EC 2.7.1.21). Catalysed by thymidine kinase: X874_9650.
  dCMP => Deoxycytidine. dCMP + H2O <=> Deoxycytidine + Orthophosphate (R01664, EC 3.1.3.5, 3.1.3.-). Catalysed by 5'/3'-nucleotidase: X874_17100; pyrimidine 5'-nucleotidase: X874_15920; 5'-nucleotidase / UDP-sugar diphosphatase: X874_9360.
  dCMP <=> dCDP. ATP + dCMP <=> ADP + dCDP (R01665, EC 2.7.4.25). Catalysed by CMP/dCMP kinase: X874_9290.
  Deoxycytidine => Deoxyuridine. Deoxycytidine + H2O <=> Deoxyuridine + Ammonia (R02485, EC 3.5.4.5). Catalysed by cytidine deaminase: X874_13790.
  dCTP => dUTP. dCTP + H2O <=> dUTP + Ammonia (R02325, EC 3.5.4.13). Catalysed by dCTP deaminase: X874_12330.
  dTMP => Thymidine. dTMP + H2O <=> Thymidine + Orthophosphate (R01569, EC 3.1.3.5, 3.1.3.-). Catalysed by 5'/3'-nucleotidase: X874_17100; pyrimidine 5'-nucleotidase: X874_15920; 5'-nucleotidase / UDP-sugar diphosphatase: X874_9360.
  Thymidine => dTMP. ATP + Thymidine <=> ADP + dTMP (R01567, EC 2.7.1.21). Catalysed by thymidine kinase: X874_9650.
  dTMP => Thymine. dTMP + H2O <=> Thymine + 2-Deoxy-D-ribose 1-phosphate (R12956, EC 3.2.2.10). Catalysed by pyrimidine/purine-5'-nucleotide nucleosidase: X874_14730.
  dTTP => dTMP. dTTP + H2O <=> dTMP + Diphosphate (R11323, EC 3.6.1.9). Catalysed by nucleoside triphosphate diphosphatase: X874_10060.
  Inosine => Hypoxanthine. Inosine + H2O <=> Hypoxanthine + D-Ribose (R01770, EC 3.2.2.2). Catalysed by inosine/uridine nucleosidase: X874_19840.
  Adenosine <=> Adenine. Adenosine + Orthophosphate <=> Adenine + alpha-D-Ribose 1-phosphate (R01561, EC 2.4.2.1). Catalysed by purine-nucleoside phosphorylase: X874_14390; purine-nucleoside/S-methyl-5'-thioadenosine phosphorylase / adenosine deaminase: X874_10370.
  Xanthine => Xanthosine 5'-phosphate. Xanthosine 5'-phosphate + Diphosphate <=> Xanthine + 5-Phospho-alpha-D-ribose 1-diphosphate (R02142, EC 2.4.2.22, 2.4.2.8). Catalysed by hypoxanthine phosphoribosyltransferase: X874_10380; xanthine phosphoribosyltransferase: X874_5650.
  Xanthosine 5'-phosphate => Xanthosine. Xanthosine 5'-phosphate + H2O <=> Xanthosine + Orthophosphate (R02719, EC 3.1.3.5). Catalysed by 5'/3'-nucleotidase: X874_17100; 5'-nucleotidase / UDP-sugar diphosphatase: X874_9360.
  Xanthosine <=> Xanthine. Xanthosine + Orthophosphate <=> Xanthine + alpha-D-Ribose 1-phosphate (R02297, EC 2.4.2.1). Catalysed by purine-nucleoside phosphorylase: X874_14390.
  ATP => AMP. ATP + H2O <=> AMP + Diphosphate (R00087, EC 3.6.1.9). Catalysed by nucleoside triphosphate diphosphatase: X874_10060.
  ATP => dATP. ATP + Formate <=> dATP + CO2 + H2O (R11634, EC 1.1.98.6). Catalysed by ribonucleoside-triphosphate reductase (formate): X874_4620.
  GTP => GMP. GTP + H2O <=> GMP + Diphosphate (R00426, EC 3.6.1.9). Catalysed by nucleoside triphosphate diphosphatase: X874_10060.
  GTP => dGTP. GTP + Formate <=> dGTP + CO2 + H2O (R11633, EC 1.1.98.6). Catalysed by ribonucleoside-triphosphate reductase (formate): X874_4620.
  UTP => UMP. UTP + H2O <=> UMP + Diphosphate (R00662, EC 3.6.1.9). Catalysed by nucleoside triphosphate diphosphatase: X874_10060.
  UTP => dUTP. UTP + Formate <=> dUTP + CO2 + H2O (R11635, EC 1.1.98.6). Catalysed by ribonucleoside-triphosphate reductase (formate): X874_4620.
  CTP => CMP. CTP + H2O <=> CMP + Diphosphate (R00515, EC 3.6.1.9). Catalysed by nucleoside triphosphate diphosphatase: X874_10060.
  CTP => dCTP. CTP + Formate <=> dCTP + CO2 + H2O (R11636, EC 1.1.98.6). Catalysed by ribonucleoside-triphosphate reductase (formate): X874_4620.
  XTP => Xanthosine 5'-phosphate. XTP + H2O <=> Xanthosine 5'-phosphate + Diphosphate (R02720, EC 3.6.1.66). Catalysed by XTP/dITP diphosphohydrolase: X874_11020.
  dIDP <=> dITP. ATP + dIDP <=> ADP + dITP (R03530, EC 2.7.4.6). Catalysed by nucleoside-diphosphate kinase: X874_7570.
  dITP => 2'-Deoxyinosine 5'-phosphate. dITP + H2O <=> 2'-Deoxyinosine 5'-phosphate + Diphosphate (R03531, EC 3.6.1.66). Catalysed by XTP/dITP diphosphohydrolase: X874_11020.
  2'-Deoxyinosine 5'-phosphate => Deoxyinosine. 2'-Deoxyinosine 5'-phosphate + H2O <=> Deoxyinosine + Orthophosphate (R12958, EC 3.1.3.5). Catalysed by 5'/3'-nucleotidase: X874_17100; 5'-nucleotidase / UDP-sugar diphosphatase: X874_9360.
  Deoxyinosine <=> Hypoxanthine. Deoxyinosine + Orthophosphate <=> Hypoxanthine + 2-Deoxy-D-ribose 1-phosphate (R02748, EC 2.4.2.1). Catalysed by purine-nucleoside phosphorylase: X874_14390.
  IDP <=> ITP. ATP + IDP <=> ADP + ITP (R00722, EC 2.7.4.6). Catalysed by nucleoside-diphosphate kinase: X874_7570.
  dAMP <=> dADP. ATP + dAMP <=> ADP + dADP (R01547, EC 2.7.4.3). Catalysed by adenylate kinase: X874_5070.
  dAMP => Deoxyadenosine. dAMP + H2O <=> Deoxyadenosine + Orthophosphate (R02088, EC 3.1.3.5). Catalysed by 5'/3'-nucleotidase: X874_17100; 5'-nucleotidase / UDP-sugar diphosphatase: X874_9360.
  Deoxyadenosine <=> Adenine. Deoxyadenosine + Orthophosphate <=> Adenine + 2-Deoxy-D-ribose 1-phosphate (R02557, EC 2.4.2.1). Catalysed by purine-nucleoside phosphorylase: X874_14390.

Modules complete in this genome
  Adenine ribonucleotide biosynthesis, IMP => ADP,ATP (M00049)
  Guanine ribonucleotide biosynthesis, IMP => GDP,GTP (M00050)
  Pyrimidine ribonucleotide biosynthesis, UMP => UDP/UTP,CDP/CTP (M00052)
  Deoxyribonucleotide biosynthesis, ADP/GDP/CDP/UDP => dATP/dGTP/dCTP/dUTP (M00053)
  Pyrimidine deoxyribonucleotide biosynthesis, UDP => dTTP (M00938)
